adenosine deoxyribonucleotides de novo biosynthesis II in an organism or community that the file does not name
Subsystem of C_beijerinckii_13821 (DriesClose/Validation-PaRMMoSaHN), a genome-scale metabolic model of an organism or community that the file does not name. It holds 21 reactions and 4 genes.

- ATP + 2'-Deoxy-5-hydroxymethylcytidine-5'-diphosphate <=> ADP + 2'-Deoxy-5-hydroxymethylcytidine-5'-triphosphate in the cytosol. ATP:2'-deoxy-5-hydroxymethylcytidine-5'-diphosphate phosphotransferase (EC 2.7.4.6), encoded by EGBHEG_10225.
- ATP + UDP <=> ADP + UTP in the cytosol. ATP:UDP phosphotransferase (EC 2.7.4.6), encoded by EGBHEG_10225.
- H+ + Formate + UTP => H2O + CO2 + dUTP in the cytosol. Anaerobic Uridine desoxribonucleotide-triphosphate reductase (EC 1.1.98.6), encoded by EGBHEG_22815.
- ATP + dUDP <=> ADP + dUTP in the cytosol. ATP:dUDP phosphotransferase (EC 2.7.4.6), encoded by EGBHEG_10225.
- ATP + GDP <=> ADP + GTP in the cytosol. ATP:GDP phosphotransferase (EC 2.7.4.6), encoded by EGBHEG_10225.
- ATP + NDP <=> ADP + NTP in the cytosol. ATP:nucleoside-diphosphate phosphotransferase (EC 2.7.4.6), encoded by EGBHEG_10225.
- ATP + CDP <=> ADP + CTP in the cytosol. ATP:CDP phosphotransferase (EC 2.7.4.6), encoded by EGBHEG_10225.
- H+ + Formate + CTP => H2O + CO2 + dCTP in the cytosol. Anaerobic Cytosine desoxribonucleotide-triphosphate reductase (EC 1.1.98.6), encoded by EGBHEG_22815.
- ATP + dCDP <=> ADP + dCTP in the cytosol. ATP:dCDP phosphotransferase (EC 2.7.4.6), encoded by EGBHEG_10225.
- ATP + IDP <=> ADP + ITP in the cytosol. ATP:IDP phosphotransferase (EC 2.7.4.6), encoded by EGBHEG_10225.
- ATP + dTDP <=> ADP + TTP in the cytosol. ATP:dTDP phosphotransferase (EC 2.7.4.6), encoded by EGBHEG_10225.
- ATP + dIDP <=> ADP + dITP in the cytosol. ATP:dIDP phosphotransferase (EC 2.7.4.6), encoded by EGBHEG_10225.
- H+ + ATP + Formate => H2O + CO2 + dATP in the cytosol. Anaerobic Adenosine desoxribonucleotide-triphosphate reductase (EC 1.1.98.6), encoded by EGBHEG_22815.
- ATP + dADP <=> ADP + dATP in the cytosol. ATP:dADP phosphotransferase (EC 2.7.4.6), encoded by EGBHEG_10225.
- H+ + Formate + GTP => H2O + CO2 + dGTP in the cytosol. Anaerobic Guanine desoxribonucleotide-triphosphate reductase (EC 1.1.98.6), encoded by EGBHEG_22815.
- ATP + dGDP <=> ADP + dGTP in the cytosol. ATP:dGDP phosphotransferase (EC 2.7.4.6), encoded by EGBHEG_10225.
- ADP + trdrd => H2O + dADP + trdox in the cytosol. 2'-Deoxyadenosine 5'-diphosphate:oxidized-thioredoxin 2'-oxidoreductase (EC 1.17.4.1), encoded by EGBHEG_24045 and EGBHEG_24050.
- H2O + trdox + 2'-Deoxyribonucleoside diphosphate <=> trdrd + Ribonucleoside diphosphate in the cytosol. 2'-Deoxyribonucleoside diphosphate:oxidized-thioredoxin 2'-oxidoreductase (EC 1.17.4.1), encoded by EGBHEG_24045 and EGBHEG_24050.
- GDP + trdrd => H2O + dGDP + trdox in the cytosol. 2'-Deoxyguanosine 5'-diphosphate:oxidized-thioredoxin 2'-oxidoreductase (EC 1.17.4.1), encoded by EGBHEG_24045 and EGBHEG_24050.
- UDP + trdrd => H2O + dUDP + trdox in the cytosol. 2'-Deoxyuridine 5'-diphosphate:oxidized-thioredoxin 2'-oxidoreductase (EC 1.17.4.1), encoded by EGBHEG_24045 and EGBHEG_24050.
- CDP + trdrd => H2O + dCDP + trdox in the cytosol. 2'-Deoxycytidine diphosphate:oxidized-thioredoxin 2'-oxidoreductase (EC 1.17.4.1), encoded by EGBHEG_24045 and EGBHEG_24050.

Genes: EGBHEG_10225, EGBHEG_24045, EGBHEG_24050, EGBHEG_22815